D-Glutamine and D-glutamate metabolism in an organism or community that the file does not name
Subsystem of iGD1575 (diCenzo-GC/Tn-Core), a genome-scale metabolic model of an organism or community that the file does not name. It holds 3 reactions and 3 genes.
The model file names no subsystems; reactions are grouped by the subsystem or pathway that their identifiers have in BiGG, VMH, KEGG or MetaCyc, so a group may be only a fragment of its pathway.

- L-Glutamate <-> D-Glutamate in the cytosol. L-Glutamate racemase (EC 5.1.1.3), encoded by smc00483.
- ATP + D-Glutamate + UDP-N-acetylmuramoyl-L-alanine -> H+ + ADP + Phosphate + UDP-N-acetylmuramoyl-L-alanyl-D-glutamate in the cytosol. UDP-N-acetylmuramoyl-L-alanine:D-glutamate ligase(ADP-forming) (EC 6.3.2.9), encoded by smc01864.
- ATP + L-Alanine + UDP-MurNAc -> H+ + ADP + Phosphate + UDP-N-acetylmuramoyl-L-alanine in the cytosol. UDP-N-acetylmuramate:L-alanine ligase (ADP-forming) (EC 6.3.2.8), encoded by smc01867.

Genes: smc00483, smc01867, smc01864